One subsystem of AGORA2 Escherichia coli O104 H4 str GOS2, a genome-scale metabolic model of Escherichia coli O104 H4 str GOS2, version 2.01: 15 reactions and 23 genes.

- 5-amino-1-(5-phospho-D-ribosyl)imidazole + Water => 4-Amino-5-hydroxymethyl-2-methylpyrimidine + glycolaldehyde + 0.5 O2 + hydrogenphosphate in the cytosol. 4-amino-5-hydroxymethyl-2-methylpyrimidine synthetase, encoded by IQC_RS0107490.
- 4-Amino-5-hydroxymethyl-2-methylpyrimidine + ATP => 4-Amino-2-methyl-5-phosphomethylpyrimidine + ADP + proton in the cytosol. hydroxymethylpyrimidine kinase (ATP) (EC 2.7.1.49), encoded by IQC_RS0106450.
- 4-Amino-2-methyl-5-phosphomethylpyrimidine + ATP => 2-Methyl-4-amino-5-hydroxymethylpyrimidine diphosphate + ADP in the cytosol. phosphomethylpyrimidine kinase (EC 2.7.4.7), encoded by 1038927.5.1278_18.peg.
- 2-Methyl-4-amino-5-hydroxymethylpyrimidine diphosphate + 4-Methyl-5-(2-phosphoethyl)-thiazole + proton => Diphosphate + Thiamin monophosphate in the cytosol. thiamine-phosphate diphosphorylase (EC 2.5.1.3), encoded by IQC_RS0107485.
- Water + Thiamin monophosphate => hydrogenphosphate + Thiamin in the cytosol. Thiamin Phosphatase (EC 3.1.3.1, 3.1.3.100, 3.1.3.2), encoded by WP_001299673.1.
- ATP + Thiamin => ADP + proton + Thiamin monophosphate in the cytosol. thiamine kinase (EC 2.7.1.89), encoded by IQC_RS0119300 or WP_001116554.1.
- ATP + Thiamin monophosphate => ADP + Thiamine diphosphate in the cytosol. thiamine-phosphate kinase (EC 2.7.4.16), encoded by WP_000742107.1 or IQC_RS0111545.
- 2-Methyl-4-amino-5-hydroxymethylpyrimidine diphosphate + 4-Methyl-5-[2-(phosphonooxy)ethyl]-1,3-thiazole-2-carboxylate + 2 proton <=> Carbon dioxide + Diphosphate + Thiamin monophosphate in the cytosol. Thiamine-phosphate diphosphorylase, encoded by 1038927.5.1487_5.peg.
- Water + Thiamin => 4-Amino-5-hydroxymethyl-2-methylpyrimidine + 4-Methyl-5-(2-hydroxyethyl)-thiazole + proton in the cytosol. thiaminase (EC 3.5.99.2), encoded by IQC_RS0111190 or WP_001237072.1 or WP_000766907.1.
- 4-Methyl-5-(2-hydroxyethyl)-thiazole + ATP => 4-Methyl-5-(2-phosphoethyl)-thiazole + ADP + proton in the cytosol. hydroxyethylthiazole kinase (EC 2.7.1.50), encoded by WP_001195605.1 or IQC_RS0106445.
- 5-amino-1-(5-phospho-D-ribosyl)imidazole + Water + Nicotinamide adenine dinucleotide => 4-Amino-2-methyl-5-phosphomethylpyrimidine + 2 Formate + 3 proton + Nicotinamide adenine dinucleotide - reduced in the cytosol. 4-amino-2-methyl-5-phosphomethylpyrimidine synthetase, no gene assigned.
- 5-amino-1-(5-phospho-D-ribosyl)imidazole + S-Adenosyl-L-methionine => 4-Amino-2-methyl-5-phosphomethylpyrimidine + carbon monoxide + 5-Deoxyadenosine + Formate + 2 proton + L-methionine in the cytosol. 4-amino-2-methyl-5-phosphomethylpyrimidine synthetase, encoded by 1038927.5.1488_16.peg.
- Adenylyl-[ThiS protein] + S-sulfanylcysteine-[IscS protein] + Nicotinamide adenine dinucleotide phosphate - reduced <=> AMP + HS-[IscS protein] + Nicotinamide adenine dinucleotide phosphate + Thiocarboxy-[ThiS protein] in the cytosol. tRNA uracil 4-sulfurtransferase, encoded by 1038927.5.2299_21.peg.
- 1-deoxy-D-xylulose 5-phosphate + Iminoglycine + Thiocarboxy-[ThiS protein] <=> 2-[(2R,5Z)-2-Carboxy-4-methylthiazol-5(2H)-ylidene]ethyl phosphate + 2 Water + proton + [ThiS protein] in the cytosol. Thiazole synthase, encoded by 1038927.5.1484.peg.
- ATP + L-cysteine + 1-deoxy-D-xylulose 5-phosphate + L-tyrosine => 4-Hydroxy-benzyl alcohol + 4-Methyl-5-(2-phosphoethyl)-thiazole + L-alanine + AMP + Carbon dioxide + Water + proton + Diphosphate in the cytosol. thiazole phosphate synthesis, encoded by IQC_RS0107470 and IQC_RS0107480 and unknown gene and WP_000144575.1 and (WP_001166230.1 or IQC_RS0107475) and unknown gene.

Subsystem: Thiamine metabolism